A KEGG organism pathway
Organism: Escherichia coli P12b (Prokaryotes > Bacteria > Enterobacteria > Escherichia)
Projected from a reference pathway through KEGG orthologs, so not all of it need apply to this organism.

## Genes
tolC (P12B_c3135): Outer membrane protein [K12340]
eprI (P12B_c2952): EprI [K03221]
epaO (P12B_c2961): Type III secretion system apparatus protein YscQ/HrcQ precursor [K03225]
gspD (P12B_c3065): General secretion pathway protein D [K02453]
gspD (P12B_c3427): General secretion pathway protein D precursor [K02453]
gspC (P12B_c3066): General secretion pathway protein C [K02452]
gspC (P12B_c3423): putative general secretion pathway protein C [K02452]
P12B_c3063: hypothetical protein [K02455]
gspG (P12B_c3062): General secretion pathway protein GspG [K02456]
gspG (P12B_c3430): General secretion pathway protein G [K02456]
gspH (P12B_c3061): General secretion pathway protein H [K02457]
gspH (P12B_c3431): General secretion pathway protein H [K02457]
P12B_c3060: hypothetical protein [K02458]
gspI (P12B_c3432): putative general secretion pathway protein I [K02458]
gspJ (P12B_c3059): General secretion pathway protein GspJ [K02459]
gspJ (P12B_c3433): Type II secretory pathway, component PulJ [K02459]
gspK (P12B_c3058): General secretion pathway protein K [K02460]
gspK (P12B_c3434): putative general secretion pathway protein K [K02460]
P12B_c3057: hypothetical protein [K02461]
gspL (P12B_c3435): General secretion pathway protein L [K02461]
yghD (P12B_c3056): Putative general secretion pathway protein M-type yghD [K02462]
gspM (P12B_c3436): Putative general secretion pathway protein M [K02462]
gspE (P12B_c3064): Type II secretory pathway, ATPase PulE/Tfp pil us assembly pathway, ATPase PilB [K02454; EC 7.4.2.8]
gspE (P12B_c3428): putative general secretion pathway protein E [K02454; EC 7.4.2.8]
secD (P12B_c0420): Protein-export membrane protein secD [K03072]
secF (P12B_c0421): Preprotein translocase subunit SecF [K03074]
secE (P12B_c4093): Preprotein translocase [K03073]
secG (P12B_c3291): Preprotein translocase IISP family, auxillary membrane component [K03075]
secY (P12B_c3398): Preprotein translocase subunit secY [K03076]
P12B_c0419: hypothetical protein [K03210]
yidC (P12B_c3840): Preprotein translocase subunit YidC [K03217]
secA (P12B_c0090): preprotein translocase subunit SecA [K03070; EC 7.4.2.8]
yacA (P12B_c0089): Secretion monitor protein [K13301]
ftsY (P12B_c3562): Cell division protein FtsY [K03110]
secB (P12B_c3739): Protein-export protein secB [K03071]
P12B_c2704: Signal recognition particle protein [K03106; EC 3.6.5.4]
tatA (P12B_c3960): Sec-independent twin-arginine translocase subunit TatA [K03116]
tatB (P12B_c3961): sec-independent translocase [K03117]
yigU (P12B_c3962): TatABCE protein translocation system subunit [K03118]
tatE (P12B_c0609): Sec-independent protein translocase protein tatE [K03425]
vgrE (P12B_c1673): Type VI secretion system Vgr family protein [K11904]

The pathway described above: Bacterial secretion system - Escherichia coli P12b
KEGG pathway elp03070
Class: Environmental Information Processing > Membrane transport
